One subsystem of SRR9220546.asm1 (Gibbons-Lab/2021_microbiome_course_data), a genome-scale metabolic model of an organism or community that the file does not name: 51 reactions and 21 genes.
The model file names no subsystems; reactions are grouped by the subsystem or pathway that their identifiers have in BiGG, VMH, KEGG or MetaCyc, so a group may be only a fragment of its pathway.

reaction | equation | compartment | EC | gene rule | PMID
2 hydroxy 3 methylbutanoate dehydrogenase | 3-Methyl-2-oxobutanoate + H+ + NADH <-> 2 hydroxy 3 methyl butanoate + NAD+ | cytosol | - | k141_218_2 | -
2 hydroxy 3 methylpentanoate dehydrogenase | (S)-3-Methyl-2-oxopentanoate + H+ + NADH <-> 2 hydroxy 3 methyl pentanoate + NAD+ | cytosol | - | k141_218_2 | -
2 methylbutanal dehydrogenase acid forming | 2 methylbutyraldehyde + H2O + NAD+ <-> 2 methyl butanoic acid + 2 H+ + NADH | cytosol | - | - | -
Acetolactate synthase | (S)-2-Acetolactate + Thiamine diphosphate <-> Hydroxy ethyl Thiamin diphosphate + Pyruvate | cytosol | 2.2.1.6 | k141_8_9 | -
O3-Acetyl-L-serine acetate-lyase (adding hydrogen sulfide) | O-Acetyl-L-serine + Reduced thioredoxin + Thiosulfate -> Acetate + L-Cysteine + Sulfite + Oxidized thioredoxin + H+ | cytosol | - | k141_80_49 | -
Aspartate transaminase | 2-Oxoglutarate + L-Cysteine -> L-Glutamate + Mercaptopyruvate | cytosol | - | k141_12_29 | -
Aminopeptidase | Ala L glu L + H2O <-> L-Alanine + L-Glutamate | cytosol | - | k141_145_30 | -
Aminopeptidase | Ala-Gln + H2O <-> L-Alanine + L-Glutamine | cytosol | - | k141_145_30 | -
Aminopeptidase | Ala L asp L + H2O <-> L-Alanine + L-Aspartate | cytosol | - | k141_145_30 | -
Aminopeptidase | H2O + H+ + Met L ala L C8H16N2O3S <-> L-Alanine + L-Methionine | cytosol | - | k141_145_30 | -
Aminopeptidase | Ala-L-Thr-L + H2O <-> L-Alanine + L-Threonine | cytosol | - | k141_145_30 | -
Aminopeptidase | L-alanylglycine + H2O <-> L-Alanine + Glycine | cytosol | - | k141_145_30 | -
Aminopeptidase | Ala-Leu + H2O <-> L-Alanine + L-Leucine | cytosol | - | k141_145_30 | -
Aminopeptidase | Ala-His + H2O <-> L-Alanine + L-Histidine | cytosol | - | k141_145_30 | -
Gly-Leu aminopeptidase | Gly-Leu + H2O <-> Glycine + L-Leucine + H+ | cytosol | - | k141_145_30 | -
Aminopeptidase | Gly asn L + H2O <-> L-Asparagine + Glycine | cytosol | - | k141_145_30 | -
Aminopeptidase | Gly asp L + H2O <-> L-Aspartate + Glycine | cytosol | - | k141_145_30 | -
Argininosuccinate synthase, reversible | L-Aspartate + ATP + L-Citrulline -> AMP + N(omega)-(L-Arginino)succinate + Diphosphate + H+ | cytosol | - | k141_92_3 | -
L-Aspartate 2-oxoglutarate aminotransferase | L-Arogenate + Oxaloacetate <-> L-Aspartate + Prephenate + H+ | cytosol | - | - | -
Aminopeptidase | Gly-Gln + H2O <-> L-Glutamine + Glycine | cytosol | - | k141_145_30 | -
Carbamoyl-phosphate synthase (glutamine-hydrolysing) | 2 ATP + L-Glutamine + H2O + Bicarbonate -> 2 ADP + Carbamoyl phosphate + L-Glutamate + 2 H+ + Phosphate | cytosol | - | k141_80_8 and k141_80_9 | -
Ornithine carbamoyltransferase | Carbamoyl phosphate + Ornithine <-> L-Citrulline + H+ + Phosphate | cytosol | - | k141_83_36 | -
Aminopeptidase | Gly glu L + H2O <-> L-Glutamate + Glycine | cytosol | - | k141_145_30 | -
Ornithine transacetylase | N2-Acetyl-L-ornithine + L-Glutamate <-> N-Acetyl-L-glutamate + Ornithine | cytosol | 2.3.1.35 | - | -
Aminopeptidase | Gly-Met + H2O <-> Glycine + L-Methionine | cytosol | - | k141_145_30 | -
Gly-Cys aminopeptidase | Gly-Cys + H2O <-> L-Cysteine + Glycine + H+ | cytosol | - | k141_145_30 | -
Gly-Phe aminopeptidase | Gly-Phe + H2O <-> Glycine + L-Phenylalanine + H+ | cytosol | - | k141_145_30 | -
Gly-Try aminopeptidase | Gly-Tyr + H2O <-> Glycine + L-Tyrosine + H+ | cytosol | - | k141_145_30 | -
Phospho-threonine phosphatase | H2O + L-Threonine O-3-phosphate <-> Phosphate + L-Threonine | cytosol | - | k141_63_11 | -
Aminopeptidase | Gly pro L C7H12N2O3 + H2O -> Glycine + H+ + L-Proline | cytosol | - | k141_145_30 | -
Aminopeptidase | H2O + Proline-histidine-glutamine tripeptide -> L-Glutamate + L-Histidine + L-Proline | cytosol | - | k141_145_30 | -
Aminopeptidase | H2O + Lysine-glutamine-glycine tripeptide -> L-Glutamate + Glycine + L-Lysine | cytosol | - | k141_145_30 | -
Aminopeptidase | Glycine-glycine-glutamine tripeptide + H2O -> L-Glutamine + 2 Glycine | cytosol | - | k141_145_30 | -
Aminopeptidase | H2O + Serine-glutamine-glycine tripeptide -> L-Glutamate + Glycine + L-Serine | cytosol | - | k141_145_30 | -
Aspartate-semialdehyde dehydrogenase | 4-Phospho-L-aspartate + NADPH + H+ <-> L-Aspartate 4-semialdehyde + NADP+ + Phosphate | cytosol | - | k141_178_12 | -
Cystathionine gamma-lyase | O-Acetyl-L-serine + L-Homocysteine -> Acetate + L-Cystathionine + H+ | cytosol | - | k141_178_3 and k141_178_4 | -
3-deoxy-D-arabino-heptulosonate 7-phosphate synthetase | D-Erythrose 4-phosphate + H2O + Phosphoenolpyruvate -> 2-Dehydro-3-deoxy-D-arabino-heptonate 7-phosphate + Phosphate | cytosol | - | k141_178_28 | -
3-dehydroquinate synthase | 2-Dehydro-3-deoxy-D-arabino-heptonate 7-phosphate -> 3-Dehydroquinate + Phosphate | cytosol | - | k141_178_29 | -
2 oxobutanoyl coa phosphotransacetylation | 2-Methylbutanoyl-CoA + Phosphate -> 2 methylbutanoyl p + CoA | cytosol | - | k141_114_7 | -
2 methylbutanoyl p acyl kinase | 2 methylbutanoyl p + ADP -> 2 methyl butanoic acid + ATP | cytosol | - | k141_123_19 | -
Isovaleryl coa phosphotransacetylation | Isovaleryl-CoA + Phosphate -> CoA + Isovaleryl phosphate | cytosol | - | k141_114_7 | -
Isovaleryl p acyl kinase | ADP + Isovaleryl phosphate -> 3 methylbutanoic acid + ATP | cytosol | - | k141_123_19 | -
Isobutyryl phosphotransacetylase | Isobutyryl-CoA + Phosphate -> CoA + Isobutyryl phosphate | cytosol | - | k141_114_7 | -
Isobutyryl p acyl kinase | ADP + Isobutyryl phosphate -> 2 methylpropanoic acid + ATP | cytosol | - | k141_123_19 | -
2 methylpropanoic acid transport H symport | 2 methylpropanoic acid [cytosol] + H+ [cytosol] <-> 2 methylpropanoic acid [extracellular space] + H+ [extracellular space] | several | - | - | -
Shikimate kinase | ATP + Shikimate -> ADP + Shikimate 5-phosphate + H+ | cytosol | - | k141_178_33 | -
3-phosphoshikimate 1-carboxyvinyltransferase | Phosphoenolpyruvate + Shikimate 5-phosphate <-> 5-O-(1-Carboxyvinyl)-3-phosphoshikimate + Phosphate | cytosol | - | k141_178_32 | -
Chorismate synthase | 5-O-(1-Carboxyvinyl)-3-phosphoshikimate -> Chorismate + Phosphate | cytosol | - | k141_178_30 | -
Threonine synthase | H2O + O-Phospho-L-homoserine -> Phosphate + L-Threonine | cytosol | - | k141_129_18 | -
3-isopropylmalate dehydrogenase | 3-Carboxy-2-hydroxy-4-methylpentanoate + NAD+ -> (2S)-2-isopropyl-3-oxosuccinate + H+ + NADH | cytosol | - | - | -
(2S)-2-isopropyl-3-oxosuccinate decarboxylation (spontaneous) | (2S)-2-isopropyl-3-oxosuccinate + H+ -> 4-Methyl-2-oxopentanoate + CO2 | cytosol | - | - | -

Subsystem: Amino Acid Metabolism